Pathway: alpha-Linolenic acid metabolism - Helicobacter pylori Shi417
KEGG pathway hhr00592
Organism: Helicobacter pylori Shi417 (Prokaryotes > Bacteria > Campylobacterota > Helicobacter)
Derived from the reference map by orthology, which does not show that the pathway is active here.
Class: Metabolism > Lipid metabolism

Reactions:
Phosphatidylcholine => (9Z,12Z,15Z)-Octadecatrienoic acid. Phosphatidylcholine + H2O <=> 1-Acyl-sn-glycero-3-phosphocholine + (9Z,12Z,15Z)-Octadecatrienoic acid (R07859, EC 3.1.1.4). Catalysed by phospholipase A1/A2: HPSH417_02380.
Phosphatidylcholine => (9Z,12Z,15Z)-Octadecatrienoic acid. Phosphatidylcholine + H2O <=> 2-Acyl-sn-glycero-3-phosphocholine + (9Z,12Z,15Z)-Octadecatrienoic acid (R07860, EC 3.1.1.32). Catalysed by phospholipase A1/A2: HPSH417_02380.
